Lactobacillus paracasei subsp. paracasei Lpp189 (Tjmoutinho/Lactobacillus): Transport
Organism: Lacticaseibacillus paracasei subsp. paracasei Lpp189
111 reactions and 123 genes.
The model file names no subsystems; reactions are grouped by the subsystem or pathway that their identifiers have in BiGG, VMH, KEGG or MetaCyc, so a group may be only a fragment of its pathway.

1. hydrogenase (ubiquinone-8: 2 protons) (rxn10118_c), EC 1.18.99.1
   2 H+ [cytosol] + H2 [cytosol] + Ubiquinone-8 [cytosol] → 2 H+ [extracellular] + Ubiquinol-8 [cytosol]
   Genes: 1256203_._3_._peg_._124 or 1256203_._3_._peg_._1278 or 1256203_._3_._peg_._1279

2. L-methionine R-oxide transport via ABC system (rxn05614_c)
   H2O [cytosol] + ATP [cytosol] + L-methionine R-oxide [extracellular] → ADP [cytosol] + Phosphate [cytosol] + H+ [cytosol] + L-methionine R-oxide [cytosol]
   Genes: (1256203_._3_._peg_._2156 or 1256203_._3_._peg_._916 or 1256203_._3_._peg_._917) and 1256203_._3_._peg_._914

3. Lead (Pb+2) ABC transporter (rxn10344_c)
   H2O [cytosol] + ATP [cytosol] + Pb [cytosol] → ADP [cytosol] + Phosphate [cytosol] + H+ [cytosol] + Pb [extracellular]
   Genes: 1256203_._3_._peg_._2067 or 1256203_._3_._peg_._2239 or 1256203_._3_._peg_._227 or 1256203_._3_._peg_._2727

4. glycine transport in/out via proton symport (rxn05582_c), EC 2.A.3.1.-
   Glycine [extracellular] + H+ [extracellular] ⇌ Glycine [cytosol] + H+ [cytosol]
   Genes: 1256203_._3_._peg_._2943 or 1256203_._3_._peg_._2951

5. oligopeptide-transporting ATPase (rxn05542_c), EC 3.6.3.23, 3.A.1.5.-
   H2O [cytosol] + ATP [cytosol] + L-alanylglycine [extracellular] → ADP [cytosol] + Phosphate [cytosol] + H+ [cytosol] + L-alanylglycine [cytosol]
   Genes: (1256203_._3_._peg_._1484 or 1256203_._3_._peg_._2062 or 1256203_._3_._peg_._2247) or (1256203_._3_._peg_._1487 or 1256203_._3_._peg_._2060 or 1256203_._3_._peg_._2249) or (1256203_._3_._peg_._1485 or 1256203_._3_._peg_._2063 or 1256203_._3_._peg_._2248) or (1256203_._3_._peg_._1596 or 1256203_._3_._peg_._1850 or 1256203_._3_._peg_._2059 or 1256203_._3_._peg_._2251 or 1256203_._3_._peg_._2643 or 1256203_._3_._peg_._599 or 1256203_._3_._peg_._783 or 1256203_._3_._peg_._784)

6. Dipeptide transport via ABC system (ala-thr) (rxn05545_c), EC 3.A.1.5.-
   H2O [cytosol] + ATP [cytosol] + ala-L-Thr-L [extracellular] → ADP [cytosol] + Phosphate [cytosol] + H+ [cytosol] + ala-L-Thr-L [cytosol]
   Genes: (1256203_._3_._peg_._1484 or 1256203_._3_._peg_._2062 or 1256203_._3_._peg_._2247) or (1256203_._3_._peg_._1487 or 1256203_._3_._peg_._2060 or 1256203_._3_._peg_._2249) or (1256203_._3_._peg_._1485 or 1256203_._3_._peg_._2063 or 1256203_._3_._peg_._2248) or (1256203_._3_._peg_._1596 or 1256203_._3_._peg_._1850 or 1256203_._3_._peg_._2059 or 1256203_._3_._peg_._2251 or 1256203_._3_._peg_._2643 or 1256203_._3_._peg_._599 or 1256203_._3_._peg_._783 or 1256203_._3_._peg_._784)

7. Dipeptide transport via ABC system (ala-glu) (rxn05541_c), EC 3.A.1.5.-
   H2O [cytosol] + ATP [cytosol] + ala-L-glu-L [extracellular] → ADP [cytosol] + Phosphate [cytosol] + H+ [cytosol] + ala-L-glu-L [cytosol]
   Genes: (1256203_._3_._peg_._1484 or 1256203_._3_._peg_._2062 or 1256203_._3_._peg_._2247) or (1256203_._3_._peg_._1487 or 1256203_._3_._peg_._2060 or 1256203_._3_._peg_._2249) or (1256203_._3_._peg_._1485 or 1256203_._3_._peg_._2063 or 1256203_._3_._peg_._2248) or (1256203_._3_._peg_._1596 or 1256203_._3_._peg_._1850 or 1256203_._3_._peg_._2059 or 1256203_._3_._peg_._2251 or 1256203_._3_._peg_._2643 or 1256203_._3_._peg_._599 or 1256203_._3_._peg_._783 or 1256203_._3_._peg_._784)

8. salicin transport via PEP:Pyr PTS (rxn05647_c)
   Phosphoenolpyruvate [cytosol] + Salicin [extracellular] ⇌ Pyruvate [cytosol] + Salicin-6P [cytosol]
   Genes: (1256203_._3_._peg_._137 or 1256203_._3_._peg_._2449 or 1256203_._3_._peg_._2450) and (1256203_._3_._peg_._137 or 1256203_._3_._peg_._2449 or 1256203_._3_._peg_._2450) and (1256203_._3_._peg_._137 or 1256203_._3_._peg_._2449 or 1256203_._3_._peg_._2450) and 1256203_._3_._peg_._1205

9. D-glucosamine transport via PEP:Pyr PTS (rxn05569_c)
   Phosphoenolpyruvate [cytosol] + GLUM [extracellular] ⇌ Pyruvate [cytosol] + D-Glucosamine phosphate [cytosol]
   Genes: 1256203_._3_._peg_._1205

10. D-fructose transport via PEP:Pyr PTS (rxn05560_c)
   Phosphoenolpyruvate [cytosol] + D-Fructose [extracellular] ⇌ Pyruvate [cytosol] + D-fructose-1-phosphate [cytosol]
   Genes: (1256203_._3_._peg_._2577 or 1256203_._3_._peg_._56) and (1256203_._3_._peg_._2577 or 1256203_._3_._peg_._56) and 1256203_._3_._peg_._1205 and 1256203_._3_._peg_._2577

11. mannitol transport via PEP:Pyr PTS (rxn05617_c)
   Phosphoenolpyruvate [cytosol] + D-Mannitol [extracellular] ⇌ Pyruvate [cytosol] + D-mannitol-1-phosphate [cytosol]
   Genes: (1256203_._3_._peg_._1041 or 1256203_._3_._peg_._9) and (1256203_._3_._peg_._1041 or 1256203_._3_._peg_._9) and 1256203_._3_._peg_._1043 and 1256203_._3_._peg_._1205

12. maltose transport via PEP:Pyr PTS (rxn05607_c)
   Phosphoenolpyruvate [cytosol] + Maltose [extracellular] ⇌ Pyruvate [cytosol] + maltose-6-phosphate [cytosol]
   Genes: 1256203_._3_._peg_._1205 and 1256203_._3_._peg_._307 and 1256203_._3_._peg_._307

13. sucrose transport via PEP:Pyr PTS (rxn05655_c)
   Phosphoenolpyruvate [cytosol] + Sucrose [extracellular] ⇌ Pyruvate [cytosol] + 6-Phosphosucrose [cytosol]
   Genes: 1256203_._3_._peg_._1205 and 1256203_._3_._peg_._2824 and 1256203_._3_._peg_._2824

14. Galactitol transport via PEP:Pyr PTS (rxn05567_c)
   Phosphoenolpyruvate [cytosol] + Dulcose [extracellular] ⇌ Pyruvate [cytosol] + Galactitol 1-phosphate [cytosol]
   Genes: 1256203_._3_._peg_._1205 and 1256203_._3_._peg_._2094

15. N-Acetyl-D-glucosamine transport via PEP:Pyr PTS (rxn05485_c)
   Phosphoenolpyruvate [cytosol] + N-Acetyl-D-glucosamine [extracellular] ⇌ Pyruvate [cytosol] + N-Acetyl-D-glucosamine 6-phosphate [cytosol]
   Genes: 1256203_._3_._peg_._1205

16. arbutin transport via PEP:Pyr PTS (rxn05501_c)
   Phosphoenolpyruvate [cytosol] + Ursin [extracellular] ⇌ Pyruvate [cytosol] + Arbutin-6P [cytosol]
   Genes: (1256203_._3_._peg_._137 or 1256203_._3_._peg_._2449 or 1256203_._3_._peg_._2450) and (1256203_._3_._peg_._137 or 1256203_._3_._peg_._2449 or 1256203_._3_._peg_._2450) and (1256203_._3_._peg_._137 or 1256203_._3_._peg_._2449 or 1256203_._3_._peg_._2450) and 1256203_._3_._peg_._1205

17. Lactose transport via PEP:Pyr PTS (rxn10865_c)
   Phosphoenolpyruvate [cytosol] + LACT [extracellular] ⇌ Pyruvate [cytosol] + Lactose-6-phosphate [cytosol]
   Genes: 1256203_._3_._peg_._2625 or 1256203_._3_._peg_._2623 or 1256203_._3_._peg_._2625

18. D-sorbitol transport via PEP:Pyr PTS (rxn10184_c)
   Phosphoenolpyruvate [cytosol] + Sorbitol [extracellular] ⇌ Pyruvate [cytosol] + Sorbitol 6-phosphate [cytosol]
   Genes: 1256203_._3_._peg_._1205 and 1256203_._3_._peg_._316 and 1256203_._3_._peg_._318

19. D-mannose transport via PEP:Pyr PTS (rxn05610_c)
   Phosphoenolpyruvate [cytosol] + D-Mannose [extracellular] ⇌ Pyruvate [cytosol] + D-mannose-6-phosphate [cytosol]
   Genes: (1256203_._3_._peg_._32 or 1256203_._3_._peg_._335 or 1256203_._3_._peg_._389 or 1256203_._3_._peg_._45 or 1256203_._3_._peg_._81) or ((1256203_._3_._peg_._1457 or 1256203_._3_._peg_._387) and (1256203_._3_._peg_._336 or 1256203_._3_._peg_._388 or 1256203_._3_._peg_._82) and 1256203_._3_._peg_._1205 and 1256203_._3_._peg_._387)

20. D-glucose transport via PEP:Pyr PTS (rxn05226_c)
   D-Glucose [extracellular] + Phosphoenolpyruvate [cytosol] ⇌ Pyruvate [cytosol] + D-glucose-6-phosphate [cytosol]
   Genes: 1256203_._3_._peg_._1205 or (1256203_._3_._peg_._307 and 1256203_._3_._peg_._307)

21. trehalose transport via PEP:Pyr PTS (rxn02005_c)
   Phosphoenolpyruvate [cytosol] + TRHL [extracellular] ⇌ Pyruvate [cytosol] + Trehalose 6-phosphate [cytosol]
   Genes: 1256203_._3_._peg_._1205 and 1256203_._3_._peg_._1590 and 1256203_._3_._peg_._1590

22. cellobiose transport via PEP:Pyr PTS (rxn05518_c)
   Phosphoenolpyruvate [cytosol] + CELB [extracellular] ⇌ Pyruvate [cytosol] + cellobiose 6-phoshate [cytosol]
   Genes: ((1256203_._3_._peg_._1113 or 1256203_._3_._peg_._1923 or 1256203_._3_._peg_._2774 or 1256203_._3_._peg_._400) and (1256203_._3_._peg_._1114 or 1256203_._3_._peg_._2730 or 1256203_._3_._peg_._2797 or 1256203_._3_._peg_._403)) or (1256203_._3_._peg_._1115 or 1256203_._3_._peg_._1924 or 1256203_._3_._peg_._2783 or 1256203_._3_._peg_._401)

23. Cadmium-translocating P-type ATPase (rxn05516_c), EC 3.6.3.3, 3.6.3.46, 3.A.3.-.-
   H2O [cytosol] + ATP [cytosol] + Cd2+ [cytosol] → ADP [cytosol] + Phosphate [cytosol] + H+ [cytosol] + Cd2+ [extracellular]
   Genes: 1256203_._3_._peg_._2067 or 1256203_._3_._peg_._2239 or 1256203_._3_._peg_._227 or 1256203_._3_._peg_._2727

24. ATP phosphohydrolase (glycerol-3-phosphate-importing) (rxn05158_c), EC 3.6.3.20, 7.6.2.j
   H2O [cytosol] + ATP [cytosol] + Glycerol-3-phosphate [extracellular] → ADP [cytosol] + Phosphate [cytosol] + H+ [cytosol] + Glycerol-3-phosphate [cytosol]
   Genes: 1256203_._3_._peg_._2415 or 1256203_._3_._peg_._2444 or 1256203_._3_._peg_._2445

25. H2Ot5 (rxn05319_c)
   H2O [cytosol] → H2O [extracellular]

26. oligopeptide-transporting ATPase (rxn05539_c), EC 3.6.3.23, 3.A.1.5.-
   H2O [cytosol] + ATP [cytosol] + Cys-Gly [extracellular] → ADP [cytosol] + Phosphate [cytosol] + H+ [cytosol] + Cys-Gly [cytosol]
   Genes: (1256203_._3_._peg_._1484 or 1256203_._3_._peg_._2062 or 1256203_._3_._peg_._2247) or (1256203_._3_._peg_._1487 or 1256203_._3_._peg_._2060 or 1256203_._3_._peg_._2249) or (1256203_._3_._peg_._1485 or 1256203_._3_._peg_._2063 or 1256203_._3_._peg_._2248) or (1256203_._3_._peg_._1596 or 1256203_._3_._peg_._1850 or 1256203_._3_._peg_._2059 or 1256203_._3_._peg_._2251 or 1256203_._3_._peg_._2643 or 1256203_._3_._peg_._599 or 1256203_._3_._peg_._783 or 1256203_._3_._peg_._784)

27. D-gluconate transport via proton symport, reversible (rxn05571_c)
   H+ [extracellular] + GLCN [extracellular] ⇌ H+ [cytosol] + GLCN [cytosol]
   Genes: 1256203_._3_._peg_._158

28. Ammonia transport via diffusion (rxn05466_c)
   NH3 [extracellular] ⇌ NH3 [cytosol]
   Genes: 1256203_._3_._peg_._711

29. hexanesulfonate transport via ABC system (rxn05585_c)
   H2O [cytosol] + ATP [cytosol] + hexanesulfonate [extracellular] → ADP [cytosol] + Phosphate [cytosol] + H+ [cytosol] + hexanesulfonate [cytosol]
   Genes: 1256203_._3_._peg_._1825

30. iron (II) transport via ABC system (rxn05555_c)
   H2O [cytosol] + ATP [cytosol] + Fe2+ [extracellular] → ADP [cytosol] + Phosphate [cytosol] + H+ [cytosol] + Fe2+ [cytosol]
   Genes: 1256203_._3_._peg_._2793

31. oligopeptide-transporting ATPase (rxn05535_c), EC 3.6.3.23, 3.A.1.5.-
   H2O [cytosol] + ATP [cytosol] + Gly-Met [extracellular] → ADP [cytosol] + Phosphate [cytosol] + H+ [cytosol] + Gly-Met [cytosol]
   Genes: (1256203_._3_._peg_._1484 or 1256203_._3_._peg_._2062 or 1256203_._3_._peg_._2247) or (1256203_._3_._peg_._1487 or 1256203_._3_._peg_._2060 or 1256203_._3_._peg_._2249) or (1256203_._3_._peg_._1485 or 1256203_._3_._peg_._2063 or 1256203_._3_._peg_._2248) or (1256203_._3_._peg_._1596 or 1256203_._3_._peg_._1850 or 1256203_._3_._peg_._2059 or 1256203_._3_._peg_._2251 or 1256203_._3_._peg_._2643 or 1256203_._3_._peg_._599 or 1256203_._3_._peg_._783 or 1256203_._3_._peg_._784)

32. phosphate-transporting ATPase (rxn05145_c), EC 3.6.3.27, 3.A.1.7.-, 7.3.2.1
   H2O [cytosol] + ATP [cytosol] + Phosphate [extracellular] ⇌ ADP [cytosol] + 2 Phosphate [cytosol] + H+ [cytosol]
   Genes: (1256203_._3_._peg_._1387 or 1256203_._3_._peg_._1388) and (1256203_._3_._peg_._1391 or 1256203_._3_._peg_._499) and 1256203_._3_._peg_._1389 and 1256203_._3_._peg_._1390

33. nonpolar-amino-acid-transporting ATPase (rxn05219_c), EC 3.6.3.22
   H2O [cytosol] + ATP [cytosol] + L-Methionine [extracellular] → ADP [cytosol] + Phosphate [cytosol] + L-Methionine [cytosol] + H+ [cytosol]
   Genes: (1256203_._3_._peg_._2156 or 1256203_._3_._peg_._916 or 1256203_._3_._peg_._917) and 1256203_._3_._peg_._914

34. cytochrome oxidase bo3 (ubiquinol-8: 2.5 protons) (rxn10113_c)
   0.5 O2 [cytosol] + 2.5 H+ [cytosol] + Ubiquinol-8 [cytosol] → H2O [cytosol] + 2.5 H+ [extracellular] + Ubiquinone-8 [cytosol]
   Genes: (1256203_._3_._peg_._124 or 1256203_._3_._peg_._1278 or 1256203_._3_._peg_._1279) and (1256203_._3_._peg_._125 or 1256203_._3_._peg_._1278 or 1256203_._3_._peg_._1279)

35. Choline ABC transport (rxn05184_c)
   H2O [cytosol] + ATP [cytosol] + Choline sulfate [extracellular] → ADP [cytosol] + Phosphate [cytosol] + H+ [cytosol] + Choline sulfate [cytosol]
   Genes: 1256203_._3_._peg_._223

36. zinc transport via ABC system (rxn05150_c), EC 3.A.1.15.-, 7.2.2.s
   H2O [cytosol] + ATP [cytosol] + Zn2+ [extracellular] → ADP [cytosol] + Phosphate [cytosol] + Zn2+ [cytosol] + H+ [cytosol]
   Genes: 1256203_._3_._peg_._1640

37. choline transport via ABC system (rxn05159_c)
   H2O [cytosol] + ATP [cytosol] + Choline [extracellular] → ADP [cytosol] + Phosphate [cytosol] + H+ [cytosol] + Choline [cytosol]
   Genes: 1256203_._3_._peg_._223

38. oligopeptide-transporting ATPase (rxn05533_c), EC 3.6.3.23, 3.A.1.5.-
   H2O [cytosol] + ATP [cytosol] + ala-L-asp-L [extracellular] → ADP [cytosol] + Phosphate [cytosol] + H+ [cytosol] + ala-L-asp-L [cytosol]
   Genes: (1256203_._3_._peg_._1484 or 1256203_._3_._peg_._2062 or 1256203_._3_._peg_._2247) or (1256203_._3_._peg_._1487 or 1256203_._3_._peg_._2060 or 1256203_._3_._peg_._2249) or (1256203_._3_._peg_._1485 or 1256203_._3_._peg_._2063 or 1256203_._3_._peg_._2248) or (1256203_._3_._peg_._1596 or 1256203_._3_._peg_._1850 or 1256203_._3_._peg_._2059 or 1256203_._3_._peg_._2251 or 1256203_._3_._peg_._2643 or 1256203_._3_._peg_._599 or 1256203_._3_._peg_._783 or 1256203_._3_._peg_._784)

39. melibiose transport in via symport (rxn05612_c)
   H+ [extracellular] + Melibiose [extracellular] ⇌ H+ [cytosol] + Melibiose [cytosol]
   Genes: 1256203_._3_._peg_._2274

40. ethanesulfonate transport via ABC system (rxn05552_c)
   H2O [cytosol] + ATP [cytosol] + ethanesulfonate [extracellular] → ADP [cytosol] + Phosphate [cytosol] + H+ [cytosol] + ethanesulfonate [cytosol]
   Genes: 1256203_._3_._peg_._1825

41. ATP phosphohydrolase (taurine-importing) (rxn05172_c), EC 3.6.3.36, 3.A.1.17.-
   H2O [cytosol] + ATP [cytosol] + Taurine [extracellular] → ADP [cytosol] + Phosphate [cytosol] + H+ [cytosol] + Taurine [cytosol]
   Genes: 1256203_._3_._peg_._1825

42. Gly-Phe ABC transporters (rxn12850_c), EC 3.A.1.5.-
   H2O [cytosol] + ATP [cytosol] + Gly-Phe [extracellular] → ADP [cytosol] + Phosphate [cytosol] + H+ [cytosol] + Gly-Phe [cytosol]
   Genes: (1256203_._3_._peg_._1484 or 1256203_._3_._peg_._2062 or 1256203_._3_._peg_._2247) or (1256203_._3_._peg_._1487 or 1256203_._3_._peg_._2060 or 1256203_._3_._peg_._2249) or (1256203_._3_._peg_._1485 or 1256203_._3_._peg_._2063 or 1256203_._3_._peg_._2248) or (1256203_._3_._peg_._1596 or 1256203_._3_._peg_._1850 or 1256203_._3_._peg_._2059 or 1256203_._3_._peg_._2251 or 1256203_._3_._peg_._2643 or 1256203_._3_._peg_._599 or 1256203_._3_._peg_._783 or 1256203_._3_._peg_._784)

43. D-serine transport via proton symport (rxn05649_c), EC 2.A.3.1.-
   H+ [extracellular] + D-Serine [extracellular] ⇌ H+ [cytosol] + D-Serine [cytosol]
   Genes: 1256203_._3_._peg_._2943 or 1256203_._3_._peg_._2951

44. SERt2 (rxn05307_c), EC 2.A.42.-.-
   L-Serine [extracellular] + H+ [extracellular] ⇌ L-Serine [cytosol] + H+ [cytosol]
   Genes: 1256203_._3_._peg_._2943 or 1256203_._3_._peg_._2951

45. D-methionine transport via ABC system (rxn05183_c), EC 7.4.2.j
   H2O [cytosol] + ATP [cytosol] + D-Methionine [extracellular] → ADP [cytosol] + Phosphate [cytosol] + H+ [cytosol] + D-Methionine [cytosol]
   Genes: (1256203_._3_._peg_._2156 or 1256203_._3_._peg_._916 or 1256203_._3_._peg_._917) and 1256203_._3_._peg_._914

46. Butyro-betaine ABC transport (rxn05193_c)
   H2O [cytosol] + ATP [cytosol] + Butyro-betaine [extracellular] → ADP [cytosol] + Phosphate [cytosol] + H+ [cytosol] + Butyro-betaine [cytosol]
   Genes: (1256203_._3_._peg_._2359 or 1256203_._3_._peg_._657 or 1256203_._3_._peg_._658) and (1256203_._3_._peg_._2359 or 1256203_._3_._peg_._659) and (1256203_._3_._peg_._2975 or 1256203_._3_._peg_._406 or 1256203_._3_._peg_._660)

47. Gly-Cys ABC transporters (rxn12848_c), EC 3.A.1.5.-
   H2O [cytosol] + ATP [cytosol] + Gly-Cys [extracellular] → ADP [cytosol] + Phosphate [cytosol] + H+ [cytosol] + Gly-Cys [cytosol]
   Genes: (1256203_._3_._peg_._1484 or 1256203_._3_._peg_._2062 or 1256203_._3_._peg_._2247) or (1256203_._3_._peg_._1487 or 1256203_._3_._peg_._2060 or 1256203_._3_._peg_._2249) or (1256203_._3_._peg_._1485 or 1256203_._3_._peg_._2063 or 1256203_._3_._peg_._2248) or (1256203_._3_._peg_._1596 or 1256203_._3_._peg_._1850 or 1256203_._3_._peg_._2059 or 1256203_._3_._peg_._2251 or 1256203_._3_._peg_._2643 or 1256203_._3_._peg_._599 or 1256203_._3_._peg_._783 or 1256203_._3_._peg_._784)

48. Xanthine ion-coupled transport (rxn05202_c), EC 2.A.40.-.-
   H+ [extracellular] + XAN [extracellular] ⇌ H+ [cytosol] + XAN [cytosol]
   Genes: 1256203_._3_._peg_._509

49. oligopeptide-transporting ATPase (rxn05547_c), EC 3.6.3.23, 3.A.1.5.-
   H2O [cytosol] + ATP [cytosol] + Gly-Gln [extracellular] → ADP [cytosol] + Phosphate [cytosol] + H+ [cytosol] + Gly-Gln [cytosol]
   Genes: (1256203_._3_._peg_._1484 or 1256203_._3_._peg_._2062 or 1256203_._3_._peg_._2247) or (1256203_._3_._peg_._1487 or 1256203_._3_._peg_._2060 or 1256203_._3_._peg_._2249) or (1256203_._3_._peg_._1485 or 1256203_._3_._peg_._2063 or 1256203_._3_._peg_._2248) or (1256203_._3_._peg_._1596 or 1256203_._3_._peg_._1850 or 1256203_._3_._peg_._2059 or 1256203_._3_._peg_._2251 or 1256203_._3_._peg_._2643 or 1256203_._3_._peg_._599 or 1256203_._3_._peg_._783 or 1256203_._3_._peg_._784)

50. riboflavin transport in via proton symport (rxn05645_c)
   H+ [extracellular] + Riboflavin [extracellular] ⇌ H+ [cytosol] + Riboflavin [cytosol]
   Genes: 1256203_._3_._peg_._2119

51. ATP phosphohydrolase (disaccharide-importing) (rxn05608_c), EC 3.6.3.18
   H2O [cytosol] + ATP [cytosol] + Amylotriose [extracellular] → ADP [cytosol] + Phosphate [cytosol] + H+ [cytosol] + Amylotriose [cytosol]
   Genes: 1256203_._3_._peg_._2317

52. D-alanine transport via proton symport (rxn05494_c), EC 2.A.3.1.-
   H+ [extracellular] + D-Alanine [extracellular] ⇌ H+ [cytosol] + D-Alanine [cytosol]
   Genes: (1256203_._3_._peg_._2943 or 1256203_._3_._peg_._2951) or (1256203_._3_._peg_._2943 or 1256203_._3_._peg_._2951)

53. monosaccharide-transporting ATPase (rxn05549_c), EC 3.6.3.17
   H2O [cytosol] + ATP [cytosol] + Thyminose [extracellular] → ADP [cytosol] + Phosphate [cytosol] + H+ [cytosol] + Thyminose [cytosol]
   Genes: 1256203_._3_._peg_._2319 and 1256203_._3_._peg_._2320 and 1256203_._3_._peg_._2321

54. Maltose-ABC transport (rxn05170_c), EC 3.6.3.18, 3.6.3.19, 3.A.1.1.-
   H2O [cytosol] + ATP [cytosol] + Maltose [extracellular] → ADP [cytosol] + Phosphate [cytosol] + H+ [cytosol] + Maltose [cytosol]
   Genes: 1256203_._3_._peg_._2317

55. Isethionate transport via ABC system (rxn05594_c)
   H2O [cytosol] + ATP [cytosol] + Isethionate [extracellular] → ADP [cytosol] + Phosphate [cytosol] + H+ [cytosol] + Isethionate [cytosol]
   Genes: 1256203_._3_._peg_._1825

56. butanesulfonate transport via ABC system (rxn05512_c)
   H2O [cytosol] + ATP [cytosol] + butanesulfonate [extracellular] → ADP [cytosol] + Phosphate [cytosol] + H+ [cytosol] + butanesulfonate [cytosol]
   Genes: 1256203_._3_._peg_._1825

57. L-lysine reversible transport via proton symport (rxn09674_c)
   L-Lysine [extracellular] + H+ [extracellular] ⇌ L-Lysine [cytosol] + H+ [cytosol]
   Genes: 1256203_._3_._peg_._1781

58. Glycine betaine transport via ABC system (rxn05181_c), EC 3.A.1.12.-
   H2O [cytosol] + ATP [cytosol] + BET [extracellular] → ADP [cytosol] + Phosphate [cytosol] + H+ [cytosol] + BET [cytosol]
   Genes: ((1256203_._3_._peg_._2359 or 1256203_._3_._peg_._657 or 1256203_._3_._peg_._658) and (1256203_._3_._peg_._2359 or 1256203_._3_._peg_._659) and (1256203_._3_._peg_._2975 or 1256203_._3_._peg_._406 or 1256203_._3_._peg_._660)) or (1256203_._3_._peg_._2975 or 1256203_._3_._peg_._406 or 1256203_._3_._peg_._660)

59. Gly-Try ABC transporters (rxn12851_c), EC 3.A.1.5.-
   H2O [cytosol] + ATP [cytosol] + Gly-Tyr [extracellular] → ADP [cytosol] + Phosphate [cytosol] + H+ [cytosol] + Gly-Tyr [cytosol]
   Genes: (1256203_._3_._peg_._1484 or 1256203_._3_._peg_._2062 or 1256203_._3_._peg_._2247) or (1256203_._3_._peg_._1487 or 1256203_._3_._peg_._2060 or 1256203_._3_._peg_._2249) or (1256203_._3_._peg_._1485 or 1256203_._3_._peg_._2063 or 1256203_._3_._peg_._2248) or (1256203_._3_._peg_._1596 or 1256203_._3_._peg_._1850 or 1256203_._3_._peg_._2059 or 1256203_._3_._peg_._2251 or 1256203_._3_._peg_._2643 or 1256203_._3_._peg_._599 or 1256203_._3_._peg_._783 or 1256203_._3_._peg_._784)

60. ATP phosphohydrolase (ferric-ion-transporting) (rxn05195_c), EC 3.6.3.30, 7.2.2.e
   H2O [cytosol] + ATP [cytosol] + fe3 [extracellular] → ADP [cytosol] + Phosphate [cytosol] + H+ [cytosol] + fe3 [cytosol]

61. Proton sodium antiport (rxn05209_c)
   H+ [cytosol] + Na+ [extracellular] ⇌ H+ [extracellular] + Na+ [cytosol]
   Genes: (1256203_._3_._peg_._2929 or 1256203_._3_._peg_._895) or 1256203_._3_._peg_._701 or 1256203_._3_._peg_._701

62. manganese transport in via proton symport (rxn05618_c), EC 2.A.55.-.-
   Mn2+ [extracellular] + H+ [extracellular] → Mn2+ [cytosol] + H+ [cytosol]
   Genes: 1256203_._3_._peg_._2281 or 1256203_._3_._peg_._2585 or 1256203_._3_._peg_._857 or 1256203_._3_._peg_._858

63. cobalt transport in/out via permease (no H+) (rxn10474_c)
   Co2+ [cytosol] ⇌ Co2+ [extracellular]
   Genes: 1256203_._3_._peg_._1353 or 1256203_._3_._peg_._2283 or 1256203_._3_._peg_._2820 or 1256203_._3_._peg_._2899

64. arsenobetaine transport in via ABC system (rxn05504_c)
   H2O [cytosol] + ATP [cytosol] + ARSENOBETAINE [extracellular] → ADP [cytosol] + Phosphate [cytosol] + H+ [cytosol] + ARSENOBETAINE [cytosol]
   Genes: (1256203_._3_._peg_._2359 or 1256203_._3_._peg_._657 or 1256203_._3_._peg_._658) and (1256203_._3_._peg_._2359 or 1256203_._3_._peg_._659) and (1256203_._3_._peg_._2975 or 1256203_._3_._peg_._406 or 1256203_._3_._peg_._660)

65. L-methionine S-oxide transport via ABC system (rxn05613_c)
   H2O [cytosol] + ATP [cytosol] + L-Methionine S-oxide [extracellular] → ADP [cytosol] + Phosphate [cytosol] + H+ [cytosol] + L-Methionine S-oxide [cytosol]
   Genes: (1256203_._3_._peg_._2156 or 1256203_._3_._peg_._916 or 1256203_._3_._peg_._917) and 1256203_._3_._peg_._914

66. Mercury (Hg+2) ABC transporter (rxn10343_c)
   H2O [cytosol] + ATP [cytosol] + Hg2+ [cytosol] → ADP [cytosol] + Phosphate [cytosol] + H+ [cytosol] + Hg2+ [extracellular]
   Genes: 1256203_._3_._peg_._2067 or 1256203_._3_._peg_._2239 or 1256203_._3_._peg_._227 or 1256203_._3_._peg_._2727

67. oligopeptide-transporting ATPase (rxn05544_c), EC 3.6.3.23, 3.A.1.5.-
   H2O [cytosol] + ATP [cytosol] + Ala-Leu [extracellular] → ADP [cytosol] + Phosphate [cytosol] + H+ [cytosol] + Ala-Leu [cytosol]
   Genes: (1256203_._3_._peg_._1484 or 1256203_._3_._peg_._2062 or 1256203_._3_._peg_._2247) or (1256203_._3_._peg_._1487 or 1256203_._3_._peg_._2060 or 1256203_._3_._peg_._2249) or (1256203_._3_._peg_._1485 or 1256203_._3_._peg_._2063 or 1256203_._3_._peg_._2248) or (1256203_._3_._peg_._1596 or 1256203_._3_._peg_._1850 or 1256203_._3_._peg_._2059 or 1256203_._3_._peg_._2251 or 1256203_._3_._peg_._2643 or 1256203_._3_._peg_._599 or 1256203_._3_._peg_._783 or 1256203_._3_._peg_._784)

68. cysteate transport via ABC system (rxn05599_c)
   H2O [cytosol] + ATP [cytosol] + L-Cysteate [extracellular] → ADP [cytosol] + Phosphate [cytosol] + H+ [cytosol] + L-Cysteate [cytosol]
   Genes: 1256203_._3_._peg_._1825

69. oligopeptide-transporting ATPase (rxn05537_c), EC 3.6.3.23
   H2O [cytosol] + ATP [cytosol] + gly-asp-L [extracellular] → ADP [cytosol] + Phosphate [cytosol] + H+ [cytosol] + gly-asp-L [cytosol]
   Genes: (1256203_._3_._peg_._1484 or 1256203_._3_._peg_._2062 or 1256203_._3_._peg_._2247) or (1256203_._3_._peg_._1487 or 1256203_._3_._peg_._2060 or 1256203_._3_._peg_._2249) or (1256203_._3_._peg_._1485 or 1256203_._3_._peg_._2063 or 1256203_._3_._peg_._2248) or (1256203_._3_._peg_._1596 or 1256203_._3_._peg_._1850 or 1256203_._3_._peg_._2059 or 1256203_._3_._peg_._2251 or 1256203_._3_._peg_._2643 or 1256203_._3_._peg_._599 or 1256203_._3_._peg_._783 or 1256203_._3_._peg_._784)

70. MOPS transport via ABC system (rxn05620_c)
   H2O [cytosol] + ATP [cytosol] + MOPS [extracellular] → ADP [cytosol] + Phosphate [cytosol] + H+ [cytosol] + MOPS [cytosol]
   Genes: 1256203_._3_._peg_._1825

71. cytochrome oxidase bd (menaquinol-8: 2 protons) (rxn10806_c)
   0.5 O2 [cytosol] + 2 H+ [cytosol] + Menaquinol 8 [cytosol] → H2O [cytosol] + 2 H+ [extracellular] + Menaquinone 8 [cytosol]
   Genes: (1256203_._3_._peg_._124 or 1256203_._3_._peg_._1278 or 1256203_._3_._peg_._1279) or (1256203_._3_._peg_._125 or 1256203_._3_._peg_._1278 or 1256203_._3_._peg_._1279)

72. Crotono-betaine ABC transport (rxn05192_c)
   H2O [cytosol] + ATP [cytosol] + crotonobetaine [extracellular] → ADP [cytosol] + Phosphate [cytosol] + H+ [cytosol] + crotonobetaine [cytosol]
   Genes: (1256203_._3_._peg_._2359 or 1256203_._3_._peg_._657 or 1256203_._3_._peg_._658) and (1256203_._3_._peg_._2359 or 1256203_._3_._peg_._659) and (1256203_._3_._peg_._2975 or 1256203_._3_._peg_._406 or 1256203_._3_._peg_._660)

73. sulfoacetate transport via ABC system (rxn05656_c)
   H2O [cytosol] + ATP [cytosol] + Sulfoacetate [extracellular] → ADP [cytosol] + Phosphate [cytosol] + H+ [cytosol] + Sulfoacetate [cytosol]
   Genes: 1256203_._3_._peg_._1825

74. Dipeptide transport via ABC system (gly-pro-L) (rxn05538_c), EC 3.A.1.5.-
   H2O [cytosol] + ATP [cytosol] + gly-pro-L [extracellular] → ADP [cytosol] + Phosphate [cytosol] + H+ [cytosol] + gly-pro-L [cytosol]
   Genes: (1256203_._3_._peg_._1484 or 1256203_._3_._peg_._2062 or 1256203_._3_._peg_._2247) or (1256203_._3_._peg_._1487 or 1256203_._3_._peg_._2060 or 1256203_._3_._peg_._2249) or (1256203_._3_._peg_._1485 or 1256203_._3_._peg_._2063 or 1256203_._3_._peg_._2248) or (1256203_._3_._peg_._1596 or 1256203_._3_._peg_._1850 or 1256203_._3_._peg_._2059 or 1256203_._3_._peg_._2251 or 1256203_._3_._peg_._2643 or 1256203_._3_._peg_._599 or 1256203_._3_._peg_._783 or 1256203_._3_._peg_._784)

75. maltohexaose transport via ABC system (rxn10174_c)
   H2O [cytosol] + ATP [cytosol] + Maltohexaose [extracellular] → ADP [cytosol] + Phosphate [cytosol] + H+ [cytosol] + Maltohexaose [cytosol]
   Genes: 1256203_._3_._peg_._2317

76. Gly-Leu ABC transporters (rxn12849_c), EC 3.A.1.5.-
   H2O [cytosol] + ATP [cytosol] + Gly-Leu [extracellular] → ADP [cytosol] + Phosphate [cytosol] + H+ [cytosol] + Gly-Leu [cytosol]
   Genes: (1256203_._3_._peg_._1484 or 1256203_._3_._peg_._2062 or 1256203_._3_._peg_._2247) or (1256203_._3_._peg_._1487 or 1256203_._3_._peg_._2060 or 1256203_._3_._peg_._2249) or (1256203_._3_._peg_._1485 or 1256203_._3_._peg_._2063 or 1256203_._3_._peg_._2248) or (1256203_._3_._peg_._1596 or 1256203_._3_._peg_._1850 or 1256203_._3_._peg_._2059 or 1256203_._3_._peg_._2251 or 1256203_._3_._peg_._2643 or 1256203_._3_._peg_._599 or 1256203_._3_._peg_._783 or 1256203_._3_._peg_._784)

77. ABC-type manganese permease complex (rxn05149_c), EC 3.6.3.35, 3.A.1.15.-, 7.2.2.c
   H2O [cytosol] + ATP [cytosol] + Mn2+ [extracellular] → ADP [cytosol] + Phosphate [cytosol] + Mn2+ [cytosol] + H+ [cytosol]
   Genes: (1256203_._3_._peg_._2777 or 1256203_._3_._peg_._2778) and 1256203_._3_._peg_._2779 and 1256203_._3_._peg_._2780

78. O2 transport via diffusion (rxn05468_c)
   O2 [extracellular] ⇌ O2 [cytosol]

79. Dipeptide transport via ABC system (gly-glu) (rxn05534_c)
   H2O [cytosol] + ATP [cytosol] + gly-glu-L [extracellular] → ADP [cytosol] + Phosphate [cytosol] + H+ [cytosol] + gly-glu-L [cytosol]
   Genes: (1256203_._3_._peg_._1484 or 1256203_._3_._peg_._2062 or 1256203_._3_._peg_._2247) or (1256203_._3_._peg_._1487 or 1256203_._3_._peg_._2060 or 1256203_._3_._peg_._2249) or (1256203_._3_._peg_._1485 or 1256203_._3_._peg_._2063 or 1256203_._3_._peg_._2248) or (1256203_._3_._peg_._1596 or 1256203_._3_._peg_._1850 or 1256203_._3_._peg_._2059 or 1256203_._3_._peg_._2251 or 1256203_._3_._peg_._2643 or 1256203_._3_._peg_._599 or 1256203_._3_._peg_._783 or 1256203_._3_._peg_._784)

80. methanesulfonate transport via ABC system (rxn05621_c)
   H2O [cytosol] + ATP [cytosol] + methanesulfonate [extracellular] → ADP [cytosol] + Phosphate [cytosol] + H+ [cytosol] + methanesulfonate [cytosol]
   Genes: 1256203_._3_._peg_._1825

81. oligopeptide-transporting ATPase (rxn05540_c), EC 3.6.3.23, 3.A.1.5.-
   H2O [cytosol] + ATP [cytosol] + Ala-Gln [extracellular] → ADP [cytosol] + Phosphate [cytosol] + H+ [cytosol] + Ala-Gln [cytosol]
   Genes: (1256203_._3_._peg_._1484 or 1256203_._3_._peg_._2062 or 1256203_._3_._peg_._2247) or (1256203_._3_._peg_._1487 or 1256203_._3_._peg_._2060 or 1256203_._3_._peg_._2249) or (1256203_._3_._peg_._1485 or 1256203_._3_._peg_._2063 or 1256203_._3_._peg_._2248) or (1256203_._3_._peg_._1596 or 1256203_._3_._peg_._1850 or 1256203_._3_._peg_._2059 or 1256203_._3_._peg_._2251 or 1256203_._3_._peg_._2643 or 1256203_._3_._peg_._599 or 1256203_._3_._peg_._783 or 1256203_._3_._peg_._784)

82. Uracil permease (rxn05197_c), EC 2.A.40.-.-
   H+ [extracellular] + Uracil [extracellular] ⇌ H+ [cytosol] + Uracil [cytosol]
   Genes: 1256203_._3_._peg_._2631

83. ATP phosphohydrolase (polar-amino-acid-importing) (rxn05155_c), EC 3.6.3.21, 7.4.2.1
   H2O [cytosol] + ATP [cytosol] + L-Glutamine [extracellular] → ADP [cytosol] + Phosphate [cytosol] + L-Glutamine [cytosol] + H+ [cytosol]
   Genes: 1256203_._3_._peg_._369 or 1256203_._3_._peg_._641

84. Dipeptide transport via ABC system (met-ala) (rxn05536_c), EC 3.A.1.5.-
   H2O [cytosol] + ATP [cytosol] + met-L-ala-L [extracellular] → ADP [cytosol] + Phosphate [cytosol] + H+ [cytosol] + met-L-ala-L [cytosol]
   Genes: (1256203_._3_._peg_._1484 or 1256203_._3_._peg_._2062 or 1256203_._3_._peg_._2247) or (1256203_._3_._peg_._1487 or 1256203_._3_._peg_._2060 or 1256203_._3_._peg_._2249) or (1256203_._3_._peg_._1485 or 1256203_._3_._peg_._2063 or 1256203_._3_._peg_._2248) or (1256203_._3_._peg_._1596 or 1256203_._3_._peg_._1850 or 1256203_._3_._peg_._2059 or 1256203_._3_._peg_._2251 or 1256203_._3_._peg_._2643 or 1256203_._3_._peg_._599 or 1256203_._3_._peg_._783 or 1256203_._3_._peg_._784)

85. Dipeptide transport via ABC system (gly-asn) (rxn05546_c), EC 3.A.1.5.-
   H2O [cytosol] + ATP [cytosol] + gly-asn-L [extracellular] → ADP [cytosol] + Phosphate [cytosol] + H+ [cytosol] + gly-asn-L [cytosol]
   Genes: (1256203_._3_._peg_._1484 or 1256203_._3_._peg_._2062 or 1256203_._3_._peg_._2247) or (1256203_._3_._peg_._1487 or 1256203_._3_._peg_._2060 or 1256203_._3_._peg_._2249) or (1256203_._3_._peg_._1485 or 1256203_._3_._peg_._2063 or 1256203_._3_._peg_._2248) or (1256203_._3_._peg_._1596 or 1256203_._3_._peg_._1850 or 1256203_._3_._peg_._2059 or 1256203_._3_._peg_._2251 or 1256203_._3_._peg_._2643 or 1256203_._3_._peg_._599 or 1256203_._3_._peg_._783 or 1256203_._3_._peg_._784)

86. Potassium uptake (rxn05206_c), EC 1.A.1.-.-
   K+ [extracellular] ⇌ K+ [cytosol]
   Genes: 1256203_._3_._peg_._559

87. oligopeptide-transporting ATPase (rxn05543_c), EC 3.6.3.23, 3.A.1.5.-
   H2O [cytosol] + ATP [cytosol] + Ala-His [extracellular] → ADP [cytosol] + Phosphate [cytosol] + H+ [cytosol] + Ala-His [cytosol]
   Genes: (1256203_._3_._peg_._1484 or 1256203_._3_._peg_._2062 or 1256203_._3_._peg_._2247) or (1256203_._3_._peg_._1487 or 1256203_._3_._peg_._2060 or 1256203_._3_._peg_._2249) or (1256203_._3_._peg_._1485 or 1256203_._3_._peg_._2063 or 1256203_._3_._peg_._2248) or (1256203_._3_._peg_._1596 or 1256203_._3_._peg_._1850 or 1256203_._3_._peg_._2059 or 1256203_._3_._peg_._2251 or 1256203_._3_._peg_._2643 or 1256203_._3_._peg_._599 or 1256203_._3_._peg_._783 or 1256203_._3_._peg_._784)

88. thiamine transport via ABC system (rxn05177_c), EC 7.6.2.p
   H2O [cytosol] + ATP [cytosol] + Thiamin [extracellular] → ADP [cytosol] + Phosphate [cytosol] + H+ [cytosol] + Thiamin [cytosol]
   Genes: 1256203_._3_._peg_._1855 and 1256203_._3_._peg_._1856

89. Myo-inositol transporter 1 (rxn05593_c)
   H+ [extracellular] + L-Inositol [extracellular] ⇌ H+ [cytosol] + L-Inositol [cytosol]
   Genes: 1256203_._3_._peg_._1206 or 1256203_._3_._peg_._171

90. CO2 transporter via diffusion (rxn05467_c)
   CO2 [extracellular] ⇌ CO2 [cytosol]

91. ATP phosphohydrolase (polar-amino-acid-importing) (rxn05154_c), EC 3.6.3.21, 3.A.1.3.-
   H2O [cytosol] + ATP [cytosol] + L-Arginine [extracellular] → ADP [cytosol] + Phosphate [cytosol] + L-Arginine [cytosol] + H+ [cytosol]

92. Pantothenate sodium symporter (rxn10180_c)
   PAN [extracellular] + Na+ [extracellular] → PAN [cytosol] + Na+ [cytosol]

93. NADH dehydrogenase (demethylmenaquinone-8 & 2.8 protons) (rxn10124_c), EC 1.6.5.3
   NAD [cytosol] + 2.8 H+ [extracellular] + 2-Demethylmenaquinol 8 [cytosol] → NADH [cytosol] + 3.8 H+ [cytosol] + 2-Demethylmenaquinone 8 [cytosol]

94. L-tryptophan transport in via proton symport (rxn05663_c), EC 2.A.3.1.-
   L-Tryptophan [extracellular] + H+ [extracellular] → L-Tryptophan [cytosol] + H+ [cytosol]

95. Heme transport via ABC system (rxn05148_c)
   H2O [cytosol] + ATP [cytosol] + Heme [extracellular] → ADP [cytosol] + Phosphate [cytosol] + Heme [cytosol] + H+ [cytosol]

96. folate transport via proton simport (rxn05255_c)
   H+ [extracellular] + Folate [extracellular] → H+ [cytosol] + Folate [cytosol]

97. chlorideion transport out via diffusion (rxn10473_c)
   Cl- [extracellular] → Cl- [cytosol]

98. spermidine transport via ABC system (rxn05175_c), EC 3.6.3.31
   H2O [cytosol] + ATP [cytosol] + Spermidine [extracellular] → ADP [cytosol] + Phosphate [cytosol] + H+ [cytosol] + Spermidine [cytosol]

99. NMN permease (rxn10181_c)
   Nicotinamide ribonucleotide [extracellular] → Nicotinamide ribonucleotide [cytosol]

100. nonpolar-amino-acid-transporting ATPase (rxn05168_c), EC 3.6.3.22
   H2O [cytosol] + ATP [cytosol] + L-Valine [extracellular] → ADP [cytosol] + Phosphate [cytosol] + H+ [cytosol] + L-Valine [cytosol]

101. sulfate transport in via proton symport (rxn05651_c), EC 2.A.53.-.-
   Sulfate [extracellular] + H+ [extracellular] → Sulfate [cytosol] + H+ [cytosol]

102. calcium transport in/out via proton antiporter (rxn05514_c), EC 2.A.19.-.-
   Ca2+ [extracellular] + H+ [cytosol] → Ca2+ [cytosol] + H+ [extracellular]

103. Octadecanoate transport via proton symport (rxn10161_c)
   H+ [extracellular] + ocdca [extracellular] → H+ [cytosol] + ocdca [cytosol]

104. nonpolar-amino-acid-transporting ATPase (rxn05179_c), EC 3.6.3.22
   H2O [cytosol] + ATP [cytosol] + L-Isoleucine [extracellular] → ADP [cytosol] + Phosphate [cytosol] + H+ [cytosol] + L-Isoleucine [cytosol]

105. Menaquinone transport (rxn12664_c)
   Menaquinone 7 [extracellular] → Menaquinone 7 [cytosol]

106. Copper transport via ABC system (rxn10481_c)
   H2O [cytosol] + ATP [cytosol] + Cu2+ [extracellular] → ADP [cytosol] + Phosphate [cytosol] + Cu2+ [cytosol] + H+ [cytosol]
   Genes: 1256203_._3_._peg_._2067 or 1256203_._3_._peg_._2239 or 1256203_._3_._peg_._227 or 1256203_._3_._peg_._2727

107. Copper-transporting ATPase (rxn05528_c), EC 3.6.3.-, 3.6.3.4, 3.A.3.-.-
   H2O [cytosol] + ATP [cytosol] + Cu2+ [cytosol] → ADP [cytosol] + Phosphate [cytosol] + Cu2+ [extracellular] + H+ [cytosol]
   Genes: 1256203_._3_._peg_._2067 or 1256203_._3_._peg_._2239 or 1256203_._3_._peg_._227 or 1256203_._3_._peg_._2727

108. Mg2+-importing ATPase (rxn10571_c), EC 3.6.3.2, 7.2.2.m
   H2O [cytosol] + ATP [cytosol] + Mg [extracellular] → ADP [cytosol] + Phosphate [cytosol] + H+ [cytosol] + Mg [cytosol]

109. magnesium transport in/out via permease (no H+) (rxn05616_c), EC 1.A.35.-.-
   Mg [cytosol] ⇌ Mg [extracellular]
   Genes: 1256203_._3_._peg_._1353 or 1256203_._3_._peg_._2283 or 1256203_._3_._peg_._2820 or 1256203_._3_._peg_._2899

110. monosaccharide-transporting ATPase (rxn05160_c), EC 3.6.3.17
   H2O [cytosol] + ATP [cytosol] + D-Ribose [extracellular] → ADP [cytosol] + Phosphate [cytosol] + H+ [cytosol] + D-Ribose [cytosol]
   Genes: 1256203_._3_._peg_._2319 and 1256203_._3_._peg_._2320 and 1256203_._3_._peg_._2321

111. D-ribose transport out via ABC system (rxn05644_c), EC 3.A.1.2.-
   H2O [cytosol] + ATP [cytosol] + D-Ribose [cytosol] → ADP [cytosol] + Phosphate [cytosol] + H+ [cytosol] + D-Ribose [extracellular]
   Genes: 1256203_._3_._peg_._2319 and 1256203_._3_._peg_._2320 and 1256203_._3_._peg_._2321

Genes: 1256203_._3_._peg_._124, 1256203_._3_._peg_._1278, 1256203_._3_._peg_._1279, 1256203_._3_._peg_._2156, 1256203_._3_._peg_._916, 1256203_._3_._peg_._917, 1256203_._3_._peg_._914, 1256203_._3_._peg_._2067, 1256203_._3_._peg_._2239, 1256203_._3_._peg_._227, 1256203_._3_._peg_._2727, 1256203_._3_._peg_._2943, 1256203_._3_._peg_._2951, 1256203_._3_._peg_._1484, 1256203_._3_._peg_._2062, 1256203_._3_._peg_._2247, 1256203_._3_._peg_._1487, 1256203_._3_._peg_._2060, 1256203_._3_._peg_._2249, 1256203_._3_._peg_._1485, 1256203_._3_._peg_._2063, 1256203_._3_._peg_._2248, 1256203_._3_._peg_._1596, 1256203_._3_._peg_._1850, 1256203_._3_._peg_._2059, 1256203_._3_._peg_._2251, 1256203_._3_._peg_._2643, 1256203_._3_._peg_._599, 1256203_._3_._peg_._783, 1256203_._3_._peg_._784, 1256203_._3_._peg_._137, 1256203_._3_._peg_._2449, 1256203_._3_._peg_._2450, 1256203_._3_._peg_._1205, 1256203_._3_._peg_._2577, 1256203_._3_._peg_._56, 1256203_._3_._peg_._2415, 1256203_._3_._peg_._2444, 1256203_._3_._peg_._2445, 1256203_._3_._peg_._1041, 1256203_._3_._peg_._9, 1256203_._3_._peg_._1043, 1256203_._3_._peg_._158, 1256203_._3_._peg_._711, 1256203_._3_._peg_._1825, 1256203_._3_._peg_._2793, 1256203_._3_._peg_._307, 1256203_._3_._peg_._1387, 1256203_._3_._peg_._1388, 1256203_._3_._peg_._1391, 1256203_._3_._peg_._499, 1256203_._3_._peg_._1389, 1256203_._3_._peg_._1390, 1256203_._3_._peg_._125, 1256203_._3_._peg_._223, 1256203_._3_._peg_._1640, 1256203_._3_._peg_._2824, 1256203_._3_._peg_._2274, 1256203_._3_._peg_._2094, 1256203_._3_._peg_._2359, 1256203_._3_._peg_._657, 1256203_._3_._peg_._658, 1256203_._3_._peg_._659, 1256203_._3_._peg_._2975, 1256203_._3_._peg_._406, 1256203_._3_._peg_._660, 1256203_._3_._peg_._2625, 1256203_._3_._peg_._2623, 1256203_._3_._peg_._509, 1256203_._3_._peg_._2119, 1256203_._3_._peg_._2317, 1256203_._3_._peg_._316, 1256203_._3_._peg_._318, 1256203_._3_._peg_._32, 1256203_._3_._peg_._335, 1256203_._3_._peg_._389, 1256203_._3_._peg_._45, 1256203_._3_._peg_._81, 1256203_._3_._peg_._1457, 1256203_._3_._peg_._387, 1256203_._3_._peg_._336, 1256203_._3_._peg_._388, 1256203_._3_._peg_._82, 1256203_._3_._peg_._2319, 1256203_._3_._peg_._2320, 1256203_._3_._peg_._2321, 1256203_._3_._peg_._1781, 1256203_._3_._peg_._2929, 1256203_._3_._peg_._895, 1256203_._3_._peg_._701, 1256203_._3_._peg_._2281, 1256203_._3_._peg_._2585, 1256203_._3_._peg_._857, 1256203_._3_._peg_._858, 1256203_._3_._peg_._1353, 1256203_._3_._peg_._2283, 1256203_._3_._peg_._2820, 1256203_._3_._peg_._2899, 1256203_._3_._peg_._1590, 1256203_._3_._peg_._2777, 1256203_._3_._peg_._2778, 1256203_._3_._peg_._2779, 1256203_._3_._peg_._2780, 1256203_._3_._peg_._2631, 1256203_._3_._peg_._369, 1256203_._3_._peg_._641, 1256203_._3_._peg_._559, 1256203_._3_._peg_._1855, 1256203_._3_._peg_._1856, 1256203_._3_._peg_._1113, 1256203_._3_._peg_._1923, 1256203_._3_._peg_._2774, 1256203_._3_._peg_._400, 1256203_._3_._peg_._1114, 1256203_._3_._peg_._2730, 1256203_._3_._peg_._2797, 1256203_._3_._peg_._403, 1256203_._3_._peg_._1115, 1256203_._3_._peg_._1924, 1256203_._3_._peg_._2783, 1256203_._3_._peg_._401, 1256203_._3_._peg_._1206, 1256203_._3_._peg_._171